pcSecKmarx (edkerk/pcSecYeastSpecies): Reactions with no subsystem (part 13 of 112)
Organism: an organism or community that the file does not name
17112 reactions and 738 genes.

- 1051 ATP + 2102 H2O + 1051 GTP + 46 Val-tRNA(Val) + 40 Ile-tRNA(Ile) + 45 Leu-tRNA(Leu) + 7 Trp-tRNA(Trp) + 10 Met-tRNA(Met) + 6 Cys-tRNA(Cys) + 16 His-tRNA(His) + 13 Tyr-tRNA(Tyr) + 35 Ala-tRNA(Ala) + 20 Asn-tRNA(Asn) + 15 Gln-tRNA(Gln) + 40 Gly-tRNA(Gly) + 34 Lys-tRNA(Lys) + 23 Phe-tRNA(Phe) + 26 Pro-tRNA(Pro) + 24 Ser-tRNA(Ser) + 31 Thr-tRNA(Thr) + 30 Asp-tRNA(Asp) + 24 s_0428 + 40 s_0748 -> 2102 H+ + 1051 ADP + 2102 phosphate + 1051 GDP + 46 tRNA(Val), cytoplasmic + 40 tRNA(Ile), cytoplasmic + 45 tRNA(Leu), cytoplasmic + 7 tRNA(Trp), cytoplasmic + 10 tRNA(Met), cytoplasmic + 6 tRNA(Cys), cytoplasmic + 16 tRNA(His), cytoplasmic + 13 tRNA(Tyr), cytoplasmic + 35 tRNA(Ala), cytoplasmic + 20 tRNA(Asn), cytoplasmic + 15 tRNA(Gln), cytoplasmic + 40 tRNA(Gly), cytoplasmic + 34 tRNA(Lys), cytoplasmic + 23 tRNA(Phe), cytoplasmic + 26 tRNA(Pro), cytoplasmic + 24 tRNA(Ser), cytoplasmic + 31 tRNA(Thr), cytoplasmic + 30 tRNA(Asp), cytoplasmic + KLMA 10317 peptide + 24 s_1583 + 40 s_1591 in the cytoplasm. r_KLMA_10317_peptide_translation, no gene assigned.
- KLMA 10317 peptide -> KLMA 10317 folding in the cytoplasm. KLMA_10317 folding into c, no gene assigned.
- KLMA 10317 folding -> r 0476 complex in the cytoplasm. r_0476_complex_formation, no gene assigned.
- KLMA 10317 folding -> r 0477 complex in the cytoplasm. r_0477_complex_formation, no gene assigned.
- KLMA 10317 folding -> KLMA 10317 misfolding in the cytoplasm. KLMA_10317 Misfolding, no gene assigned.
- KLMA 10317 misfolding -> KLMA 10317 subunit in the cytoplasm. KLMA_10317 Misfolding, no gene assigned.
- 681 ATP + 681 H2O + KLMA 10317 subunit -> 681 H+ + 681 ADP + 681 phosphate + 40 L-glycine + 24 L-serine + 40 L-glutamate + 15 L-glutamine + 30 L-aspartate + 35 L-alanine + 20 L-asparagine + 24 L-arginine + 31 L-threonine + 6 L-cysteine + 7 L-tryptophan + 10 L-methionine + 45 L-leucine + 46 L-valine + 40 L-isoleucine + 34 L-lysine + 26 L-proline + 16 L-histidine + 23 L-phenylalanine + 13 L-tyrosine in the cytoplasm. r_KLMA_10317_subunit_degradation, no gene assigned.
- 601 ATP + 1202 H2O + 601 GTP + 18 Val-tRNA(Val) + 18 Ile-tRNA(Ile) + 29 Leu-tRNA(Leu) + 4 Trp-tRNA(Trp) + 6 Met-tRNA(Met) + 4 Cys-tRNA(Cys) + 10 His-tRNA(His) + 7 Tyr-tRNA(Tyr) + 26 Ala-tRNA(Ala) + 13 Asn-tRNA(Asn) + 11 Gln-tRNA(Gln) + 15 Gly-tRNA(Gly) + 22 Lys-tRNA(Lys) + 11 Phe-tRNA(Phe) + 19 Pro-tRNA(Pro) + 19 Ser-tRNA(Ser) + 18 Thr-tRNA(Thr) + 16 Asp-tRNA(Asp) + 11 s_0428 + 23 s_0748 -> 1202 H+ + 601 ADP + 1202 phosphate + 601 GDP + 18 tRNA(Val), cytoplasmic + 18 tRNA(Ile), cytoplasmic + 29 tRNA(Leu), cytoplasmic + 4 tRNA(Trp), cytoplasmic + 6 tRNA(Met), cytoplasmic + 4 tRNA(Cys), cytoplasmic + 10 tRNA(His), cytoplasmic + 7 tRNA(Tyr), cytoplasmic + 26 tRNA(Ala), cytoplasmic + 13 tRNA(Asn), cytoplasmic + 11 tRNA(Gln), cytoplasmic + 15 tRNA(Gly), cytoplasmic + 22 tRNA(Lys), cytoplasmic + 11 tRNA(Phe), cytoplasmic + 19 tRNA(Pro), cytoplasmic + 19 tRNA(Ser), cytoplasmic + 18 tRNA(Thr), cytoplasmic + 16 tRNA(Asp), cytoplasmic + KLMA 10331 peptide + 11 s_1583 + 23 s_1591 in the cytoplasm. r_KLMA_10331_peptide_translation, no gene assigned.
- KLMA 10331 peptide -> KLMA 10331 folding in the cytoplasm. KLMA_10331 folding into c, no gene assigned.
- KLMA 10331 folding -> r 0056 2 complex in the cytoplasm. r_0056_2_complex_formation, no gene assigned.
- KLMA 10331 folding -> r 0067 2 complex in the cytoplasm. r_0067_2_complex_formation, no gene assigned.
- KLMA 10331 folding -> KLMA 10331 misfolding in the cytoplasm. KLMA_10331 Misfolding, no gene assigned.
- KLMA 10331 misfolding -> KLMA 10331 subunit in the cytoplasm. KLMA_10331 Misfolding, no gene assigned.
- 388 ATP + 388 H2O + KLMA 10331 subunit -> 388 H+ + 388 ADP + 388 phosphate + 15 L-glycine + 19 L-serine + 23 L-glutamate + 11 L-glutamine + 16 L-aspartate + 26 L-alanine + 13 L-asparagine + 11 L-arginine + 18 L-threonine + 4 L-cysteine + 4 L-tryptophan + 6 L-methionine + 29 L-leucine + 18 L-valine + 18 L-isoleucine + 22 L-lysine + 19 L-proline + 10 L-histidine + 11 L-phenylalanine + 7 L-tyrosine in the cytoplasm. r_KLMA_10331_subunit_degradation, no gene assigned.
- 851 ATP + 1702 H2O + 851 GTP + 34 Val-tRNA(Val) + 28 Ile-tRNA(Ile) + 36 Leu-tRNA(Leu) + Trp-tRNA(Trp) + 11 Met-tRNA(Met) + 6 Cys-tRNA(Cys) + 5 His-tRNA(His) + 11 Tyr-tRNA(Tyr) + 45 Ala-tRNA(Ala) + 18 Asn-tRNA(Asn) + 20 Gln-tRNA(Gln) + 36 Gly-tRNA(Gly) + 36 Lys-tRNA(Lys) + 14 Phe-tRNA(Phe) + 9 Pro-tRNA(Pro) + 28 Ser-tRNA(Ser) + 19 Thr-tRNA(Thr) + 26 Asp-tRNA(Asp) + 14 s_0428 + 28 s_0748 -> 1702 H+ + 851 ADP + 1702 phosphate + 851 GDP + 34 tRNA(Val), cytoplasmic + 28 tRNA(Ile), cytoplasmic + 36 tRNA(Leu), cytoplasmic + tRNA(Trp), cytoplasmic + 11 tRNA(Met), cytoplasmic + 6 tRNA(Cys), cytoplasmic + 5 tRNA(His), cytoplasmic + 11 tRNA(Tyr), cytoplasmic + 45 tRNA(Ala), cytoplasmic + 18 tRNA(Asn), cytoplasmic + 20 tRNA(Gln), cytoplasmic + 36 tRNA(Gly), cytoplasmic + 36 tRNA(Lys), cytoplasmic + 14 tRNA(Phe), cytoplasmic + 9 tRNA(Pro), cytoplasmic + 28 tRNA(Ser), cytoplasmic + 19 tRNA(Thr), cytoplasmic + 26 tRNA(Asp), cytoplasmic + KLMA 10336 peptide + 14 s_1583 + 28 s_1591 in the cytoplasm. r_KLMA_10336_peptide_translation, no gene assigned.
- 1959 ATP + 3918 H2O + 1959 GTP + 81 Val-tRNA(Val) + 62 Ile-tRNA(Ile) + 74 Leu-tRNA(Leu) + 13 Trp-tRNA(Trp) + 22 Met-tRNA(Met) + 10 Cys-tRNA(Cys) + 21 His-tRNA(His) + 29 Tyr-tRNA(Tyr) + 81 Ala-tRNA(Ala) + 40 Asn-tRNA(Asn) + 35 Gln-tRNA(Gln) + 81 Gly-tRNA(Gly) + 66 Lys-tRNA(Lys) + 32 Phe-tRNA(Phe) + 27 Pro-tRNA(Pro) + 67 Ser-tRNA(Ser) + 59 Thr-tRNA(Thr) + 60 Asp-tRNA(Asp) + 45 s_0428 + 74 s_0748 -> 3918 H+ + 1959 ADP + 3918 phosphate + 1959 GDP + 81 tRNA(Val), cytoplasmic + 62 tRNA(Ile), cytoplasmic + 74 tRNA(Leu), cytoplasmic + 13 tRNA(Trp), cytoplasmic + 22 tRNA(Met), cytoplasmic + 10 tRNA(Cys), cytoplasmic + 21 tRNA(His), cytoplasmic + 29 tRNA(Tyr), cytoplasmic + 81 tRNA(Ala), cytoplasmic + 40 tRNA(Asn), cytoplasmic + 35 tRNA(Gln), cytoplasmic + 81 tRNA(Gly), cytoplasmic + 66 tRNA(Lys), cytoplasmic + 32 tRNA(Phe), cytoplasmic + 27 tRNA(Pro), cytoplasmic + 67 tRNA(Ser), cytoplasmic + 59 tRNA(Thr), cytoplasmic + 60 tRNA(Asp), cytoplasmic + KLMA 10341 peptide + 45 s_1583 + 74 s_1591 in the cytoplasm. r_KLMA_10341_peptide_translation, no gene assigned.
- KLMA 10341 peptide -> KLMA 10341 folding in the cytoplasm. KLMA_10341 folding into c, no gene assigned.
- KLMA 60461 folding + KLMA 10341 folding -> r 0032 complex in the cytoplasm. r_0032_complex_formation, no gene assigned.
- KLMA 60461 folding + KLMA 10341 folding -> r 0097 complex in the cytoplasm. r_0097_complex_formation, no gene assigned.
- KLMA 10341 folding -> KLMA 10341 misfolding in the cytoplasm. KLMA_10341 Misfolding, no gene assigned.
- KLMA 10341 misfolding -> KLMA 10341 subunit in the cytoplasm. KLMA_10341 Misfolding, no gene assigned.
- 1271 ATP + 1271 H2O + KLMA 10341 subunit -> 1271 H+ + 1271 ADP + 1271 phosphate + 81 L-glycine + 67 L-serine + 74 L-glutamate + 35 L-glutamine + 60 L-aspartate + 81 L-alanine + 40 L-asparagine + 45 L-arginine + 59 L-threonine + 10 L-cysteine + 13 L-tryptophan + 22 L-methionine + 74 L-leucine + 81 L-valine + 62 L-isoleucine + 66 L-lysine + 27 L-proline + 21 L-histidine + 32 L-phenylalanine + 29 L-tyrosine in the cytoplasm. r_KLMA_10341_subunit_degradation, no gene assigned.
- 815 ATP + 1630 H2O + 815 GTP + 25 Val-tRNA(Val) + 43 Ile-tRNA(Ile) + 39 Leu-tRNA(Leu) + 8 Trp-tRNA(Trp) + 11 Met-tRNA(Met) + 10 Cys-tRNA(Cys) + 16 His-tRNA(His) + 21 Tyr-tRNA(Tyr) + 24 Ala-tRNA(Ala) + 7 Asn-tRNA(Asn) + 8 Gln-tRNA(Gln) + 28 Gly-tRNA(Gly) + 17 Lys-tRNA(Lys) + 23 Phe-tRNA(Phe) + 22 Pro-tRNA(Pro) + 24 Ser-tRNA(Ser) + 23 Thr-tRNA(Thr) + 20 Asp-tRNA(Asp) + 21 s_0428 + 17 s_0748 -> 1630 H+ + 815 ADP + 1630 phosphate + 815 GDP + 25 tRNA(Val), cytoplasmic + 43 tRNA(Ile), cytoplasmic + 39 tRNA(Leu), cytoplasmic + 8 tRNA(Trp), cytoplasmic + 11 tRNA(Met), cytoplasmic + 10 tRNA(Cys), cytoplasmic + 16 tRNA(His), cytoplasmic + 21 tRNA(Tyr), cytoplasmic + 24 tRNA(Ala), cytoplasmic + 7 tRNA(Asn), cytoplasmic + 8 tRNA(Gln), cytoplasmic + 28 tRNA(Gly), cytoplasmic + 17 tRNA(Lys), cytoplasmic + 23 tRNA(Phe), cytoplasmic + 22 tRNA(Pro), cytoplasmic + 24 tRNA(Ser), cytoplasmic + 23 tRNA(Thr), cytoplasmic + 20 tRNA(Asp), cytoplasmic + KLMA 10342 peptide + 21 s_1583 + 17 s_1591 in the cytoplasm. r_KLMA_10342_peptide_translation, no gene assigned.
- KLMA 10342 peptide -> KLMA 10342 translocate 1 in the cytoplasm. KLMA_10342_Post_translation_PSTA_sec_RAC_complex, no gene assigned.
- ATP + H2O + KLMA 10342 translocate 1 -> H+ + ADP + phosphate + KLMA 10342 translocate 2 in the cytoplasm. KLMA_10342_Post_translation_PSTA_sec_Ssa1_Ydj1_Snl1_complex, no gene assigned.
- KLMA 10342 translocate 2 -> KLMA 10342 translocate 3 in the cytoplasm. KLMA_10342_Post_translation_PSTA_sec_SEC61SEC63C_complex, no gene assigned.
- 847 ATP + 1694 H2O + 847 GTP + 25 Val-tRNA(Val) + 18 Ile-tRNA(Ile) + 37 Leu-tRNA(Leu) + 10 Trp-tRNA(Trp) + 11 Met-tRNA(Met) + 9 Cys-tRNA(Cys) + 9 His-tRNA(His) + 27 Tyr-tRNA(Tyr) + 17 Ala-tRNA(Ala) + 22 Asn-tRNA(Asn) + 11 Gln-tRNA(Gln) + 18 Gly-tRNA(Gly) + 20 Lys-tRNA(Lys) + 31 Phe-tRNA(Phe) + 17 Pro-tRNA(Pro) + 36 Ser-tRNA(Ser) + 14 Thr-tRNA(Thr) + 31 Asp-tRNA(Asp) + 27 s_0428 + 33 s_0748 -> 1694 H+ + 847 ADP + 1694 phosphate + 847 GDP + 25 tRNA(Val), cytoplasmic + 18 tRNA(Ile), cytoplasmic + 37 tRNA(Leu), cytoplasmic + 10 tRNA(Trp), cytoplasmic + 11 tRNA(Met), cytoplasmic + 9 tRNA(Cys), cytoplasmic + 9 tRNA(His), cytoplasmic + 27 tRNA(Tyr), cytoplasmic + 17 tRNA(Ala), cytoplasmic + 22 tRNA(Asn), cytoplasmic + 11 tRNA(Gln), cytoplasmic + 18 tRNA(Gly), cytoplasmic + 20 tRNA(Lys), cytoplasmic + 31 tRNA(Phe), cytoplasmic + 17 tRNA(Pro), cytoplasmic + 36 tRNA(Ser), cytoplasmic + 14 tRNA(Thr), cytoplasmic + 31 tRNA(Asp), cytoplasmic + KLMA 10350 peptide + 27 s_1583 + 33 s_1591 in the cytoplasm. r_KLMA_10350_peptide_translation, no gene assigned.
- KLMA 10350 peptide -> KLMA 10350 translocate 1 in the cytoplasm. KLMA_10350 signal peptide recognition, no gene assigned.
- KLMA 10350 translocate 1 -> KLMA 10350 translocate 2 in the cytoplasm. KLMA_10350 signal peptide recognition, no gene assigned.
- 2 H2O + 2 GTP + KLMA 10350 translocate 2 -> H+ + 2 phosphate + 2 GDP + KLMA 10350 translocate 3 in the cytoplasm. Biding of KLMA_10350-SRPC-SRC to the translocator SEC61C SRCPC and SRC dissociation, no gene assigned.
- 2 H2O + 2 GTP + KLMA 10350 translocate 2 -> H+ + 2 phosphate + 2 GDP + KLMA 10350 translocate 3 in the cytoplasm. Biding of KLMA_10350-SRPC-SRC to the translocator SEC61C alternative SRCPC and SRC dissociation, no gene assigned.
- 311 ATP + 622 H2O + 311 GTP + 12 Val-tRNA(Val) + 10 Ile-tRNA(Ile) + 8 Leu-tRNA(Leu) + 5 Trp-tRNA(Trp) + 6 Met-tRNA(Met) + 5 Cys-tRNA(Cys) + 3 His-tRNA(His) + Tyr-tRNA(Tyr) + 20 Ala-tRNA(Ala) + 5 Asn-tRNA(Asn) + 4 Gln-tRNA(Gln) + 22 Gly-tRNA(Gly) + 6 Lys-tRNA(Lys) + 9 Phe-tRNA(Phe) + 10 Pro-tRNA(Pro) + 6 Ser-tRNA(Ser) + 4 Thr-tRNA(Thr) + 5 Asp-tRNA(Asp) + 10 s_0428 + 4 s_0748 -> 622 H+ + 311 ADP + 622 phosphate + 311 GDP + 12 tRNA(Val), cytoplasmic + 10 tRNA(Ile), cytoplasmic + 8 tRNA(Leu), cytoplasmic + 5 tRNA(Trp), cytoplasmic + 6 tRNA(Met), cytoplasmic + 5 tRNA(Cys), cytoplasmic + 3 tRNA(His), cytoplasmic + tRNA(Tyr), cytoplasmic + 20 tRNA(Ala), cytoplasmic + 5 tRNA(Asn), cytoplasmic + 4 tRNA(Gln), cytoplasmic + 22 tRNA(Gly), cytoplasmic + 6 tRNA(Lys), cytoplasmic + 9 tRNA(Phe), cytoplasmic + 10 tRNA(Pro), cytoplasmic + 6 tRNA(Ser), cytoplasmic + 4 tRNA(Thr), cytoplasmic + 5 tRNA(Asp), cytoplasmic + KLMA 10353 peptide + 10 s_1583 + 4 s_1591 in the cytoplasm. r_KLMA_10353_peptide_translation, no gene assigned.
- KLMA 10353 peptide -> KLMA 10353 translocate 1 in the cytoplasm. KLMA_10353 signal peptide recognition, no gene assigned.
- KLMA 10353 translocate 1 -> KLMA 10353 translocate 2 in the cytoplasm. KLMA_10353 signal peptide recognition, no gene assigned.
- 2 H2O + 2 GTP + KLMA 10353 translocate 2 -> H+ + 2 phosphate + 2 GDP + KLMA 10353 translocate 3 in the cytoplasm. Biding of KLMA_10353-SRPC-SRC to the translocator SEC61C SRCPC and SRC dissociation, no gene assigned.
- 2 H2O + 2 GTP + KLMA 10353 translocate 2 -> H+ + 2 phosphate + 2 GDP + KLMA 10353 translocate 3 in the cytoplasm. Biding of KLMA_10353-SRPC-SRC to the translocator SEC61C alternative SRCPC and SRC dissociation, no gene assigned.
- 879 ATP + 1758 H2O + 879 GTP + 29 Val-tRNA(Val) + 36 Ile-tRNA(Ile) + 47 Leu-tRNA(Leu) + 19 Trp-tRNA(Trp) + 13 Met-tRNA(Met) + 10 Cys-tRNA(Cys) + 11 His-tRNA(His) + 19 Tyr-tRNA(Tyr) + 27 Ala-tRNA(Ala) + 17 Asn-tRNA(Asn) + 15 Gln-tRNA(Gln) + 30 Gly-tRNA(Gly) + 18 Lys-tRNA(Lys) + 30 Phe-tRNA(Phe) + 13 Pro-tRNA(Pro) + 41 Ser-tRNA(Ser) + 26 Thr-tRNA(Thr) + 15 Asp-tRNA(Asp) + 15 s_0428 + 8 s_0748 -> 1758 H+ + 879 ADP + 1758 phosphate + 879 GDP + 29 tRNA(Val), cytoplasmic + 36 tRNA(Ile), cytoplasmic + 47 tRNA(Leu), cytoplasmic + 19 tRNA(Trp), cytoplasmic + 13 tRNA(Met), cytoplasmic + 10 tRNA(Cys), cytoplasmic + 11 tRNA(His), cytoplasmic + 19 tRNA(Tyr), cytoplasmic + 27 tRNA(Ala), cytoplasmic + 17 tRNA(Asn), cytoplasmic + 15 tRNA(Gln), cytoplasmic + 30 tRNA(Gly), cytoplasmic + 18 tRNA(Lys), cytoplasmic + 30 tRNA(Phe), cytoplasmic + 13 tRNA(Pro), cytoplasmic + 41 tRNA(Ser), cytoplasmic + 26 tRNA(Thr), cytoplasmic + 15 tRNA(Asp), cytoplasmic + KLMA 10370 peptide + 15 s_1583 + 8 s_1591 in the cytoplasm. r_KLMA_10370_peptide_translation, no gene assigned.
- KLMA 10370 peptide -> KLMA 10370 translocate 1 in the cytoplasm. KLMA_10370 signal peptide recognition, no gene assigned.
- KLMA 10370 translocate 1 -> KLMA 10370 translocate 2 in the cytoplasm. KLMA_10370 signal peptide recognition, no gene assigned.
- 2 H2O + 2 GTP + KLMA 10370 translocate 2 -> H+ + 2 phosphate + 2 GDP + KLMA 10370 translocate 3 in the cytoplasm. Biding of KLMA_10370-SRPC-SRC to the translocator SEC61C SRCPC and SRC dissociation, no gene assigned.
- 2 H2O + 2 GTP + KLMA 10370 translocate 2 -> H+ + 2 phosphate + 2 GDP + KLMA 10370 translocate 3 in the cytoplasm. Biding of KLMA_10370-SRPC-SRC to the translocator SEC61C alternative SRCPC and SRC dissociation, no gene assigned.
- 1427 ATP + 2854 H2O + 1427 GTP + 34 Val-tRNA(Val) + 40 Ile-tRNA(Ile) + 47 Leu-tRNA(Leu) + 6 Trp-tRNA(Trp) + 21 Met-tRNA(Met) + 18 Cys-tRNA(Cys) + 12 His-tRNA(His) + 26 Tyr-tRNA(Tyr) + 34 Ala-tRNA(Ala) + 41 Asn-tRNA(Asn) + 35 Gln-tRNA(Gln) + 39 Gly-tRNA(Gly) + 89 Lys-tRNA(Lys) + 28 Phe-tRNA(Phe) + 24 Pro-tRNA(Pro) + 43 Ser-tRNA(Ser) + 36 Thr-tRNA(Thr) + 33 Asp-tRNA(Asp) + 34 s_0428 + 73 s_0748 -> 2854 H+ + 1427 ADP + 2854 phosphate + 1427 GDP + 34 tRNA(Val), cytoplasmic + 40 tRNA(Ile), cytoplasmic + 47 tRNA(Leu), cytoplasmic + 6 tRNA(Trp), cytoplasmic + 21 tRNA(Met), cytoplasmic + 18 tRNA(Cys), cytoplasmic + 12 tRNA(His), cytoplasmic + 26 tRNA(Tyr), cytoplasmic + 34 tRNA(Ala), cytoplasmic + 41 tRNA(Asn), cytoplasmic + 35 tRNA(Gln), cytoplasmic + 39 tRNA(Gly), cytoplasmic + 89 tRNA(Lys), cytoplasmic + 28 tRNA(Phe), cytoplasmic + 24 tRNA(Pro), cytoplasmic + 43 tRNA(Ser), cytoplasmic + 36 tRNA(Thr), cytoplasmic + 33 tRNA(Asp), cytoplasmic + KLMA 10383 peptide + 34 s_1583 + 73 s_1591 in the cytoplasm. r_KLMA_10383_peptide_translation, no gene assigned.
- 1109 ATP + 2218 H2O + 1109 GTP + 42 Val-tRNA(Val) + 51 Ile-tRNA(Ile) + 72 Leu-tRNA(Leu) + 9 Trp-tRNA(Trp) + 26 Met-tRNA(Met) + 8 Cys-tRNA(Cys) + 7 His-tRNA(His) + 24 Tyr-tRNA(Tyr) + 26 Ala-tRNA(Ala) + 26 Asn-tRNA(Asn) + 9 Gln-tRNA(Gln) + 35 Gly-tRNA(Gly) + 22 Lys-tRNA(Lys) + 34 Phe-tRNA(Phe) + 19 Pro-tRNA(Pro) + 57 Ser-tRNA(Ser) + 31 Thr-tRNA(Thr) + 14 Asp-tRNA(Asp) + 21 s_0428 + 21 s_0748 -> 2218 H+ + 1109 ADP + 2218 phosphate + 1109 GDP + 42 tRNA(Val), cytoplasmic + 51 tRNA(Ile), cytoplasmic + 72 tRNA(Leu), cytoplasmic + 9 tRNA(Trp), cytoplasmic + 26 tRNA(Met), cytoplasmic + 8 tRNA(Cys), cytoplasmic + 7 tRNA(His), cytoplasmic + 24 tRNA(Tyr), cytoplasmic + 26 tRNA(Ala), cytoplasmic + 26 tRNA(Asn), cytoplasmic + 9 tRNA(Gln), cytoplasmic + 35 tRNA(Gly), cytoplasmic + 22 tRNA(Lys), cytoplasmic + 34 tRNA(Phe), cytoplasmic + 19 tRNA(Pro), cytoplasmic + 57 tRNA(Ser), cytoplasmic + 31 tRNA(Thr), cytoplasmic + 14 tRNA(Asp), cytoplasmic + KLMA 10386 peptide + 21 s_1583 + 21 s_1591 in the cytoplasm. r_KLMA_10386_peptide_translation, no gene assigned.
- KLMA 10386 peptide -> KLMA 10386 translocate 1 in the cytoplasm. KLMA_10386_Post_translation_PSTA_sec_RAC_complex, no gene assigned.
- ATP + H2O + KLMA 10386 translocate 1 -> H+ + ADP + phosphate + KLMA 10386 translocate 2 in the cytoplasm. KLMA_10386_Post_translation_PSTA_sec_Ssa1_Ydj1_Snl1_complex, no gene assigned.
- KLMA 10386 translocate 2 -> KLMA 10386 translocate 3 in the cytoplasm. KLMA_10386_Post_translation_PSTA_sec_SEC61SEC63C_complex, no gene assigned.
- 701 ATP + 1402 H2O + 701 GTP + 21 Val-tRNA(Val) + 25 Ile-tRNA(Ile) + 39 Leu-tRNA(Leu) + 4 Trp-tRNA(Trp) + 6 Met-tRNA(Met) + 6 Cys-tRNA(Cys) + 5 His-tRNA(His) + 21 Tyr-tRNA(Tyr) + 24 Ala-tRNA(Ala) + 14 Asn-tRNA(Asn) + 12 Gln-tRNA(Gln) + 18 Gly-tRNA(Gly) + 31 Lys-tRNA(Lys) + 16 Phe-tRNA(Phe) + 11 Pro-tRNA(Pro) + 17 Ser-tRNA(Ser) + 10 Thr-tRNA(Thr) + 27 Asp-tRNA(Asp) + 14 s_0428 + 29 s_0748 -> 1402 H+ + 701 ADP + 1402 phosphate + 701 GDP + 21 tRNA(Val), cytoplasmic + 25 tRNA(Ile), cytoplasmic + 39 tRNA(Leu), cytoplasmic + 4 tRNA(Trp), cytoplasmic + 6 tRNA(Met), cytoplasmic + 6 tRNA(Cys), cytoplasmic + 5 tRNA(His), cytoplasmic + 21 tRNA(Tyr), cytoplasmic + 24 tRNA(Ala), cytoplasmic + 14 tRNA(Asn), cytoplasmic + 12 tRNA(Gln), cytoplasmic + 18 tRNA(Gly), cytoplasmic + 31 tRNA(Lys), cytoplasmic + 16 tRNA(Phe), cytoplasmic + 11 tRNA(Pro), cytoplasmic + 17 tRNA(Ser), cytoplasmic + 10 tRNA(Thr), cytoplasmic + 27 tRNA(Asp), cytoplasmic + KLMA 10389 peptide + 14 s_1583 + 29 s_1591 in the cytoplasm. r_KLMA_10389_peptide_translation, no gene assigned.
- KLMA 10389 peptide -> KLMA 10389 folding in the cytoplasm. KLMA_10389 folding into c, no gene assigned.
- KLMA 10389 folding -> r 1056 2 complex in the cytoplasm. r_1056_2_complex_formation, no gene assigned.
- KLMA 10389 folding -> r 1057 2 complex in the cytoplasm. r_1057_2_complex_formation, no gene assigned.
- KLMA 10389 folding -> KLMA 10389 misfolding in the cytoplasm. KLMA_10389 Misfolding, no gene assigned.
- KLMA 10389 misfolding -> KLMA 10389 subunit in the cytoplasm. KLMA_10389 Misfolding, no gene assigned.
- 453 ATP + 453 H2O + KLMA 10389 subunit -> 453 H+ + 453 ADP + 453 phosphate + 18 L-glycine + 17 L-serine + 29 L-glutamate + 12 L-glutamine + 27 L-aspartate + 24 L-alanine + 14 L-asparagine + 14 L-arginine + 10 L-threonine + 6 L-cysteine + 4 L-tryptophan + 6 L-methionine + 39 L-leucine + 21 L-valine + 25 L-isoleucine + 31 L-lysine + 11 L-proline + 5 L-histidine + 16 L-phenylalanine + 21 L-tyrosine in the cytoplasm. r_KLMA_10389_subunit_degradation, no gene assigned.
- 1183 ATP + 2366 H2O + 1183 GTP + 43 Val-tRNA(Val) + 50 Ile-tRNA(Ile) + 56 Leu-tRNA(Leu) + 14 Trp-tRNA(Trp) + 13 Met-tRNA(Met) + 9 Cys-tRNA(Cys) + 4 His-tRNA(His) + 20 Tyr-tRNA(Tyr) + 66 Ala-tRNA(Ala) + 18 Asn-tRNA(Asn) + 14 Gln-tRNA(Gln) + 56 Gly-tRNA(Gly) + 29 Lys-tRNA(Lys) + 43 Phe-tRNA(Phe) + 22 Pro-tRNA(Pro) + 46 Ser-tRNA(Ser) + 25 Thr-tRNA(Thr) + 19 Asp-tRNA(Asp) + 22 s_0428 + 22 s_0748 -> 2366 H+ + 1183 ADP + 2366 phosphate + 1183 GDP + 43 tRNA(Val), cytoplasmic + 50 tRNA(Ile), cytoplasmic + 56 tRNA(Leu), cytoplasmic + 14 tRNA(Trp), cytoplasmic + 13 tRNA(Met), cytoplasmic + 9 tRNA(Cys), cytoplasmic + 4 tRNA(His), cytoplasmic + 20 tRNA(Tyr), cytoplasmic + 66 tRNA(Ala), cytoplasmic + 18 tRNA(Asn), cytoplasmic + 14 tRNA(Gln), cytoplasmic + 56 tRNA(Gly), cytoplasmic + 29 tRNA(Lys), cytoplasmic + 43 tRNA(Phe), cytoplasmic + 22 tRNA(Pro), cytoplasmic + 46 tRNA(Ser), cytoplasmic + 25 tRNA(Thr), cytoplasmic + 19 tRNA(Asp), cytoplasmic + KLMA 10394 peptide + 22 s_1583 + 22 s_1591 in the cytoplasm. r_KLMA_10394_peptide_translation, no gene assigned.
- KLMA 10394 peptide -> KLMA 10394 translocate 1 in the cytoplasm. KLMA_10394_Post_translation_PSTA_sec_RAC_complex, no gene assigned.
- ATP + H2O + KLMA 10394 translocate 1 -> H+ + ADP + phosphate + KLMA 10394 translocate 2 in the cytoplasm. KLMA_10394_Post_translation_PSTA_sec_Ssa1_Ydj1_Snl1_complex, no gene assigned.
- KLMA 10394 translocate 2 -> KLMA 10394 translocate 3 in the cytoplasm. KLMA_10394_Post_translation_PSTA_sec_SEC61SEC63C_complex, no gene assigned.
- 1549 ATP + 3098 H2O + 1549 GTP + 45 Val-tRNA(Val) + 47 Ile-tRNA(Ile) + 76 Leu-tRNA(Leu) + 9 Trp-tRNA(Trp) + 16 Met-tRNA(Met) + 8 Cys-tRNA(Cys) + 17 His-tRNA(His) + 24 Tyr-tRNA(Tyr) + 37 Ala-tRNA(Ala) + 46 Asn-tRNA(Asn) + 28 Gln-tRNA(Gln) + 41 Gly-tRNA(Gly) + 59 Lys-tRNA(Lys) + 32 Phe-tRNA(Phe) + 33 Pro-tRNA(Pro) + 85 Ser-tRNA(Ser) + 45 Thr-tRNA(Thr) + 38 Asp-tRNA(Asp) + 41 s_0428 + 47 s_0748 -> 3098 H+ + 1549 ADP + 3098 phosphate + 1549 GDP + 45 tRNA(Val), cytoplasmic + 47 tRNA(Ile), cytoplasmic + 76 tRNA(Leu), cytoplasmic + 9 tRNA(Trp), cytoplasmic + 16 tRNA(Met), cytoplasmic + 8 tRNA(Cys), cytoplasmic + 17 tRNA(His), cytoplasmic + 24 tRNA(Tyr), cytoplasmic + 37 tRNA(Ala), cytoplasmic + 46 tRNA(Asn), cytoplasmic + 28 tRNA(Gln), cytoplasmic + 41 tRNA(Gly), cytoplasmic + 59 tRNA(Lys), cytoplasmic + 32 tRNA(Phe), cytoplasmic + 33 tRNA(Pro), cytoplasmic + 85 tRNA(Ser), cytoplasmic + 45 tRNA(Thr), cytoplasmic + 38 tRNA(Asp), cytoplasmic + KLMA 10402 peptide + 41 s_1583 + 47 s_1591 in the cytoplasm. r_KLMA_10402_peptide_translation, no gene assigned.
- KLMA 10402 peptide -> KLMA 10402 translocate 1 in the cytoplasm. KLMA_10402_Post_translation_PSTA_sec_RAC_complex, no gene assigned.
- ATP + H2O + KLMA 10402 translocate 1 -> H+ + ADP + phosphate + KLMA 10402 translocate 2 in the cytoplasm. KLMA_10402_Post_translation_PSTA_sec_Ssa1_Ydj1_Snl1_complex, no gene assigned.
- KLMA 10402 translocate 2 -> KLMA 10402 translocate 3 in the cytoplasm. KLMA_10402_Post_translation_PSTA_sec_SEC61SEC63C_complex, no gene assigned.
- 607 ATP + 1214 H2O + 607 GTP + 14 Val-tRNA(Val) + 17 Ile-tRNA(Ile) + 27 Leu-tRNA(Leu) + 4 Trp-tRNA(Trp) + 10 Met-tRNA(Met) + 7 Cys-tRNA(Cys) + 7 His-tRNA(His) + 13 Tyr-tRNA(Tyr) + 12 Ala-tRNA(Ala) + 10 Asn-tRNA(Asn) + 11 Gln-tRNA(Gln) + 23 Gly-tRNA(Gly) + 23 Lys-tRNA(Lys) + 17 Phe-tRNA(Phe) + 18 Pro-tRNA(Pro) + 16 Ser-tRNA(Ser) + 13 Thr-tRNA(Thr) + 29 Asp-tRNA(Asp) + 16 s_0428 + 16 s_0748 -> 1214 H+ + 607 ADP + 1214 phosphate + 607 GDP + 14 tRNA(Val), cytoplasmic + 17 tRNA(Ile), cytoplasmic + 27 tRNA(Leu), cytoplasmic + 4 tRNA(Trp), cytoplasmic + 10 tRNA(Met), cytoplasmic + 7 tRNA(Cys), cytoplasmic + 7 tRNA(His), cytoplasmic + 13 tRNA(Tyr), cytoplasmic + 12 tRNA(Ala), cytoplasmic + 10 tRNA(Asn), cytoplasmic + 11 tRNA(Gln), cytoplasmic + 23 tRNA(Gly), cytoplasmic + 23 tRNA(Lys), cytoplasmic + 17 tRNA(Phe), cytoplasmic + 18 tRNA(Pro), cytoplasmic + 16 tRNA(Ser), cytoplasmic + 13 tRNA(Thr), cytoplasmic + 29 tRNA(Asp), cytoplasmic + KLMA 10414 peptide + 16 s_1583 + 16 s_1591 in the cytoplasm. r_KLMA_10414_peptide_translation, no gene assigned.
- KLMA 10414 peptide -> KLMA 10414 folding in the cytoplasm. KLMA_10414 folding into c, no gene assigned.
- KLMA 10414 folding -> r 0574 complex in the cytoplasm. r_0574_complex_formation, no gene assigned.
- KLMA 10414 folding -> KLMA 10414 misfolding in the cytoplasm. KLMA_10414 Misfolding, no gene assigned.
- KLMA 10414 misfolding -> KLMA 10414 subunit in the cytoplasm. KLMA_10414 Misfolding, no gene assigned.
- 392 ATP + 392 H2O + KLMA 10414 subunit -> 392 H+ + 392 ADP + 392 phosphate + 23 L-glycine + 16 L-serine + 16 L-glutamate + 11 L-glutamine + 29 L-aspartate + 12 L-alanine + 10 L-asparagine + 16 L-arginine + 13 L-threonine + 7 L-cysteine + 4 L-tryptophan + 10 L-methionine + 27 L-leucine + 14 L-valine + 17 L-isoleucine + 23 L-lysine + 18 L-proline + 7 L-histidine + 17 L-phenylalanine + 13 L-tyrosine in the cytoplasm. r_KLMA_10414_subunit_degradation, no gene assigned.
- 653 ATP + 1306 H2O + 653 GTP + 27 Val-tRNA(Val) + 20 Ile-tRNA(Ile) + 32 Leu-tRNA(Leu) + Trp-tRNA(Trp) + 8 Met-tRNA(Met) + 6 Cys-tRNA(Cys) + 5 His-tRNA(His) + 17 Tyr-tRNA(Tyr) + 19 Ala-tRNA(Ala) + 20 Asn-tRNA(Asn) + 12 Gln-tRNA(Gln) + 19 Gly-tRNA(Gly) + 26 Lys-tRNA(Lys) + 10 Phe-tRNA(Phe) + 12 Pro-tRNA(Pro) + 21 Ser-tRNA(Ser) + 12 Thr-tRNA(Thr) + 21 Asp-tRNA(Asp) + 15 s_0428 + 23 s_0748 -> 1306 H+ + 653 ADP + 1306 phosphate + 653 GDP + 27 tRNA(Val), cytoplasmic + 20 tRNA(Ile), cytoplasmic + 32 tRNA(Leu), cytoplasmic + tRNA(Trp), cytoplasmic + 8 tRNA(Met), cytoplasmic + 6 tRNA(Cys), cytoplasmic + 5 tRNA(His), cytoplasmic + 17 tRNA(Tyr), cytoplasmic + 19 tRNA(Ala), cytoplasmic + 20 tRNA(Asn), cytoplasmic + 12 tRNA(Gln), cytoplasmic + 19 tRNA(Gly), cytoplasmic + 26 tRNA(Lys), cytoplasmic + 10 tRNA(Phe), cytoplasmic + 12 tRNA(Pro), cytoplasmic + 21 tRNA(Ser), cytoplasmic + 12 tRNA(Thr), cytoplasmic + 21 tRNA(Asp), cytoplasmic + KLMA 10419 peptide + 15 s_1583 + 23 s_1591 in the cytoplasm. r_KLMA_10419_peptide_translation, no gene assigned.
- KLMA 10419 peptide -> KLMA 10419 folding in the cytoplasm. KLMA_10419 folding into c, no gene assigned.
- KLMA 10419 folding -> r 1010 fwd complex in the cytoplasm. r_1010_fwd_complex_formation, no gene assigned.
- KLMA 10419 folding -> r 1010 rvs complex in the cytoplasm. r_1010_rvs_complex_formation, no gene assigned.
- KLMA 10419 folding -> KLMA 10419 misfolding in the cytoplasm. KLMA_10419 Misfolding, no gene assigned.
- KLMA 10419 misfolding -> KLMA 10419 subunit in the cytoplasm. KLMA_10419 Misfolding, no gene assigned.
- 422 ATP + 422 H2O + KLMA 10419 subunit -> 422 H+ + 422 ADP + 422 phosphate + 19 L-glycine + 21 L-serine + 23 L-glutamate + 12 L-glutamine + 21 L-aspartate + 19 L-alanine + 20 L-asparagine + 15 L-arginine + 12 L-threonine + 6 L-cysteine + L-tryptophan + 8 L-methionine + 32 L-leucine + 27 L-valine + 20 L-isoleucine + 26 L-lysine + 12 L-proline + 5 L-histidine + 10 L-phenylalanine + 17 L-tyrosine in the cytoplasm. r_KLMA_10419_subunit_degradation, no gene assigned.
- 1377 ATP + 2754 H2O + 1377 GTP + 47 Val-tRNA(Val) + 44 Ile-tRNA(Ile) + 75 Leu-tRNA(Leu) + 6 Trp-tRNA(Trp) + 13 Met-tRNA(Met) + 9 Cys-tRNA(Cys) + 17 His-tRNA(His) + 26 Tyr-tRNA(Tyr) + 44 Ala-tRNA(Ala) + 28 Asn-tRNA(Asn) + 23 Gln-tRNA(Gln) + 41 Gly-tRNA(Gly) + 44 Lys-tRNA(Lys) + 24 Phe-tRNA(Phe) + 32 Pro-tRNA(Pro) + 46 Ser-tRNA(Ser) + 51 Thr-tRNA(Thr) + 34 Asp-tRNA(Asp) + 41 s_0428 + 43 s_0748 -> 2754 H+ + 1377 ADP + 2754 phosphate + 1377 GDP + 47 tRNA(Val), cytoplasmic + 44 tRNA(Ile), cytoplasmic + 75 tRNA(Leu), cytoplasmic + 6 tRNA(Trp), cytoplasmic + 13 tRNA(Met), cytoplasmic + 9 tRNA(Cys), cytoplasmic + 17 tRNA(His), cytoplasmic + 26 tRNA(Tyr), cytoplasmic + 44 tRNA(Ala), cytoplasmic + 28 tRNA(Asn), cytoplasmic + 23 tRNA(Gln), cytoplasmic + 41 tRNA(Gly), cytoplasmic + 44 tRNA(Lys), cytoplasmic + 24 tRNA(Phe), cytoplasmic + 32 tRNA(Pro), cytoplasmic + 46 tRNA(Ser), cytoplasmic + 51 tRNA(Thr), cytoplasmic + 34 tRNA(Asp), cytoplasmic + KLMA 10429 peptide + 41 s_1583 + 43 s_1591 in the cytoplasm. r_KLMA_10429_peptide_translation, no gene assigned.
- 927 ATP + 1854 H2O + 927 GTP + 22 Val-tRNA(Val) + 33 Ile-tRNA(Ile) + 49 Leu-tRNA(Leu) + 5 Trp-tRNA(Trp) + 14 Met-tRNA(Met) + 3 Cys-tRNA(Cys) + 11 His-tRNA(His) + 15 Tyr-tRNA(Tyr) + 35 Ala-tRNA(Ala) + 15 Asn-tRNA(Asn) + 17 Gln-tRNA(Gln) + 35 Gly-tRNA(Gly) + 29 Lys-tRNA(Lys) + 20 Phe-tRNA(Phe) + 12 Pro-tRNA(Pro) + 34 Ser-tRNA(Ser) + 24 Thr-tRNA(Thr) + 29 Asp-tRNA(Asp) + 25 s_0428 + 36 s_0748 -> 1854 H+ + 927 ADP + 1854 phosphate + 927 GDP + 22 tRNA(Val), cytoplasmic + 33 tRNA(Ile), cytoplasmic + 49 tRNA(Leu), cytoplasmic + 5 tRNA(Trp), cytoplasmic + 14 tRNA(Met), cytoplasmic + 3 tRNA(Cys), cytoplasmic + 11 tRNA(His), cytoplasmic + 15 tRNA(Tyr), cytoplasmic + 35 tRNA(Ala), cytoplasmic + 15 tRNA(Asn), cytoplasmic + 17 tRNA(Gln), cytoplasmic + 35 tRNA(Gly), cytoplasmic + 29 tRNA(Lys), cytoplasmic + 20 tRNA(Phe), cytoplasmic + 12 tRNA(Pro), cytoplasmic + 34 tRNA(Ser), cytoplasmic + 24 tRNA(Thr), cytoplasmic + 29 tRNA(Asp), cytoplasmic + KLMA 10433 peptide + 25 s_1583 + 36 s_1591 in the cytoplasm. r_KLMA_10433_peptide_translation, no gene assigned.
- KLMA 10433 peptide -> KLMA 10433 folding in the cytoplasm. KLMA_10433 folding into c, no gene assigned.
- KLMA 10433 folding -> r 0604 complex in the cytoplasm. r_0604_complex_formation, no gene assigned.
- KLMA 10433 folding -> KLMA 10433 misfolding in the cytoplasm. KLMA_10433 Misfolding, no gene assigned.
- KLMA 10433 misfolding -> KLMA 10433 subunit in the cytoplasm. KLMA_10433 Misfolding, no gene assigned.
- 600 ATP + 600 H2O + KLMA 10433 subunit -> 600 H+ + 600 ADP + 600 phosphate + 35 L-glycine + 34 L-serine + 36 L-glutamate + 17 L-glutamine + 29 L-aspartate + 35 L-alanine + 15 L-asparagine + 25 L-arginine + 24 L-threonine + 3 L-cysteine + 5 L-tryptophan + 14 L-methionine + 49 L-leucine + 22 L-valine + 33 L-isoleucine + 29 L-lysine + 12 L-proline + 11 L-histidine + 20 L-phenylalanine + 15 L-tyrosine in the cytoplasm. r_KLMA_10433_subunit_degradation, no gene assigned.
- 1107 ATP + 2214 H2O + 1107 GTP + 36 Val-tRNA(Val) + 29 Ile-tRNA(Ile) + 51 Leu-tRNA(Leu) + 4 Trp-tRNA(Trp) + 13 Met-tRNA(Met) + 10 Cys-tRNA(Cys) + 8 His-tRNA(His) + 23 Tyr-tRNA(Tyr) + 38 Ala-tRNA(Ala) + 14 Asn-tRNA(Asn) + 19 Gln-tRNA(Gln) + 42 Gly-tRNA(Gly) + 44 Lys-tRNA(Lys) + 23 Phe-tRNA(Phe) + 22 Pro-tRNA(Pro) + 32 Ser-tRNA(Ser) + 28 Thr-tRNA(Thr) + 31 Asp-tRNA(Asp) + 30 s_0428 + 56 s_0748 -> 2214 H+ + 1107 ADP + 2214 phosphate + 1107 GDP + 36 tRNA(Val), cytoplasmic + 29 tRNA(Ile), cytoplasmic + 51 tRNA(Leu), cytoplasmic + 4 tRNA(Trp), cytoplasmic + 13 tRNA(Met), cytoplasmic + 10 tRNA(Cys), cytoplasmic + 8 tRNA(His), cytoplasmic + 23 tRNA(Tyr), cytoplasmic + 38 tRNA(Ala), cytoplasmic + 14 tRNA(Asn), cytoplasmic + 19 tRNA(Gln), cytoplasmic + 42 tRNA(Gly), cytoplasmic + 44 tRNA(Lys), cytoplasmic + 23 tRNA(Phe), cytoplasmic + 22 tRNA(Pro), cytoplasmic + 32 tRNA(Ser), cytoplasmic + 28 tRNA(Thr), cytoplasmic + 31 tRNA(Asp), cytoplasmic + KLMA 10434 peptide + 30 s_1583 + 56 s_1591 in the cytoplasm. r_KLMA_10434_peptide_translation, no gene assigned.
- KLMA 10434 peptide -> KLMA 10434 folding in the cytoplasm. KLMA_10434 folding into c, no gene assigned.
- KLMA 10434 folding -> r 1103 1 complex in the cytoplasm. r_1103_1_complex_formation, no gene assigned.
- KLMA 10434 folding -> KLMA 10434 misfolding in the cytoplasm. KLMA_10434 Misfolding, no gene assigned.
- KLMA 10434 misfolding -> KLMA 10434 subunit in the cytoplasm. KLMA_10434 Misfolding, no gene assigned.
- 717 ATP + 717 H2O + KLMA 10434 subunit -> 717 H+ + 717 ADP + 717 phosphate + 42 L-glycine + 32 L-serine + 56 L-glutamate + 19 L-glutamine + 31 L-aspartate + 38 L-alanine + 14 L-asparagine + 30 L-arginine + 28 L-threonine + 10 L-cysteine + 4 L-tryptophan + 13 L-methionine + 51 L-leucine + 36 L-valine + 29 L-isoleucine + 44 L-lysine + 22 L-proline + 8 L-histidine + 23 L-phenylalanine + 23 L-tyrosine in the cytoplasm. r_KLMA_10434_subunit_degradation, no gene assigned.
- 1357 ATP + 2714 H2O + 1357 GTP + 56 Val-tRNA(Val) + 35 Ile-tRNA(Ile) + 53 Leu-tRNA(Leu) + 12 Trp-tRNA(Trp) + 12 Met-tRNA(Met) + 9 Cys-tRNA(Cys) + 13 His-tRNA(His) + 21 Tyr-tRNA(Tyr) + 47 Ala-tRNA(Ala) + 16 Asn-tRNA(Asn) + 32 Gln-tRNA(Gln) + 48 Gly-tRNA(Gly) + 64 Lys-tRNA(Lys) + 31 Phe-tRNA(Phe) + 35 Pro-tRNA(Pro) + 42 Ser-tRNA(Ser) + 26 Thr-tRNA(Thr) + 40 Asp-tRNA(Asp) + 26 s_0428 + 60 s_0748 -> 2714 H+ + 1357 ADP + 2714 phosphate + 1357 GDP + 56 tRNA(Val), cytoplasmic + 35 tRNA(Ile), cytoplasmic + 53 tRNA(Leu), cytoplasmic + 12 tRNA(Trp), cytoplasmic + 12 tRNA(Met), cytoplasmic + 9 tRNA(Cys), cytoplasmic + 13 tRNA(His), cytoplasmic + 21 tRNA(Tyr), cytoplasmic + 47 tRNA(Ala), cytoplasmic + 16 tRNA(Asn), cytoplasmic + 32 tRNA(Gln), cytoplasmic + 48 tRNA(Gly), cytoplasmic + 64 tRNA(Lys), cytoplasmic + 31 tRNA(Phe), cytoplasmic + 35 tRNA(Pro), cytoplasmic + 42 tRNA(Ser), cytoplasmic + 26 tRNA(Thr), cytoplasmic + 40 tRNA(Asp), cytoplasmic + KLMA 10435 peptide + 26 s_1583 + 60 s_1591 in the cytoplasm. r_KLMA_10435_peptide_translation, no gene assigned.
- KLMA 10435 peptide -> KLMA 10435 folding in the cytoplasm. KLMA_10435 folding into c, no gene assigned.
- KLMA 10435 folding -> r 1109 2 complex in the cytoplasm. r_1109_2_complex_formation, no gene assigned.
- KLMA 10435 folding -> KLMA 10435 misfolding in the cytoplasm. KLMA_10435 Misfolding, no gene assigned.
- KLMA 10435 misfolding -> KLMA 10435 subunit in the cytoplasm. KLMA_10435 Misfolding, no gene assigned.
- 880 ATP + 880 H2O + KLMA 10435 subunit -> 880 H+ + 880 ADP + 880 phosphate + 48 L-glycine + 42 L-serine + 60 L-glutamate + 32 L-glutamine + 40 L-aspartate + 47 L-alanine + 16 L-asparagine + 26 L-arginine + 26 L-threonine + 9 L-cysteine + 12 L-tryptophan + 12 L-methionine + 53 L-leucine + 56 L-valine + 35 L-isoleucine + 64 L-lysine + 35 L-proline + 13 L-histidine + 31 L-phenylalanine + 21 L-tyrosine in the cytoplasm. r_KLMA_10435_subunit_degradation, no gene assigned.
- 683 ATP + 1366 H2O + 683 GTP + 27 Val-tRNA(Val) + 23 Ile-tRNA(Ile) + 38 Leu-tRNA(Leu) + 4 Trp-tRNA(Trp) + 13 Met-tRNA(Met) + 4 Cys-tRNA(Cys) + 16 His-tRNA(His) + 11 Tyr-tRNA(Tyr) + 18 Ala-tRNA(Ala) + 11 Asn-tRNA(Asn) + 12 Gln-tRNA(Gln) + 17 Gly-tRNA(Gly) + 24 Lys-tRNA(Lys) + 10 Phe-tRNA(Phe) + 14 Pro-tRNA(Pro) + 24 Ser-tRNA(Ser) + 14 Thr-tRNA(Thr) + 24 Asp-tRNA(Asp) + 13 s_0428 + 24 s_0748 -> 1366 H+ + 683 ADP + 1366 phosphate + 683 GDP + 27 tRNA(Val), cytoplasmic + 23 tRNA(Ile), cytoplasmic + 38 tRNA(Leu), cytoplasmic + 4 tRNA(Trp), cytoplasmic + 13 tRNA(Met), cytoplasmic + 4 tRNA(Cys), cytoplasmic + 16 tRNA(His), cytoplasmic + 11 tRNA(Tyr), cytoplasmic + 18 tRNA(Ala), cytoplasmic + 11 tRNA(Asn), cytoplasmic + 12 tRNA(Gln), cytoplasmic + 17 tRNA(Gly), cytoplasmic + 24 tRNA(Lys), cytoplasmic + 10 tRNA(Phe), cytoplasmic + 14 tRNA(Pro), cytoplasmic + 24 tRNA(Ser), cytoplasmic + 14 tRNA(Thr), cytoplasmic + 24 tRNA(Asp), cytoplasmic + KLMA 10436 peptide + 13 s_1583 + 24 s_1591 in the cytoplasm. r_KLMA_10436_peptide_translation, no gene assigned.
- KLMA 10436 peptide -> KLMA 10436 folding in the cytoplasm. KLMA_10436 folding into c, no gene assigned.
- KLMA 10436 folding -> r 0767 complex in the cytoplasm. r_0767_complex_formation, no gene assigned.
- KLMA 10436 folding -> KLMA 10436 misfolding in the cytoplasm. KLMA_10436 Misfolding, no gene assigned.
- KLMA 10436 misfolding -> KLMA 10436 subunit in the cytoplasm. KLMA_10436 Misfolding, no gene assigned.
- 442 ATP + 442 H2O + KLMA 10436 subunit -> 442 H+ + 442 ADP + 442 phosphate + 17 L-glycine + 24 L-serine + 24 L-glutamate + 12 L-glutamine + 24 L-aspartate + 18 L-alanine + 11 L-asparagine + 13 L-arginine + 14 L-threonine + 4 L-cysteine + 4 L-tryptophan + 13 L-methionine + 38 L-leucine + 27 L-valine + 23 L-isoleucine + 24 L-lysine + 14 L-proline + 16 L-histidine + 10 L-phenylalanine + 11 L-tyrosine in the cytoplasm. r_KLMA_10436_subunit_degradation, no gene assigned.
- H2O + dehydroalanine -> pyruvate + ammonium in the cytoplasm. 2-Aminoacrylate aminohydrolase, encoded by KLMA_10018.
- H2O + dehydroalanine -> pyruvate + ammonium in the cytoplasm. 2-Aminoacrylate aminohydrolase, encoded by KLMA_20637.
- TRX1 + L-methionine (R)-S-oxide -> H2O + TRX1 disulphide + L-methionine in the cytoplasm. L-methionine:thioredoxin-disulfide S-oxidoreductase [L-methionine (R)-S-oxide-forming], encoded by KLMA_40301.
- ATP + 2 CTP + tRNA precursor -> 3 diphosphate + tRNA with a 3 CCA end in the cytoplasm. CTP,CTP,ATP:tRNA cytidylyl,cytidylyl,adenylyltransferase, encoded by KLMA_30295.
- CTP + tRNA precursor -> diphosphate + tRNA with a 3 cytidine in the cytoplasm. CTP:tRNA cytidylyltransferase, encoded by KLMA_30295.
- H+ + CTP + tRNA with a 3 cytidine -> diphosphate + tRNA with a 3 CC end in the cytoplasm. CTP:tRNA cytidylyltransferase, encoded by KLMA_30295.
- H+ + ATP + tRNA with a 3 CC end -> diphosphate + tRNA with a 3 CCA end in the cytoplasm. ATP:tRNA adenylyltransferase, encoded by KLMA_30295.
- CTP + dolichol -> CDP + dolichyl phosphate in the cytoplasm. Dolichol kinase, no gene assigned.
- H2O + UTP -> H+ + diphosphate + UMP in the cytoplasm. Uridine triphosphate pyrophosphohydrolase, encoded by KLMA_30281.
- H2O + UTP -> H+ + diphosphate + UMP in the cytoplasm. Uridine triphosphate pyrophosphohydrolase, encoded by KLMA_30042.
- H2O + UTP -> H+ + diphosphate + UMP in the cytoplasm. Uridine triphosphate pyrophosphohydrolase, encoded by KLMA_50381.
- UTP + uridine -> H+ + UDP + UMP in the cytoplasm. UTP:uridine 5'-phosphotransferase, encoded by KLMA_50229.
- UTP + uridine -> H+ + UDP + UMP in the cytoplasm. UTP:uridine 5'-phosphotransferase, encoded by KLMA_60464.
- CDP-ethanolamine + 1-alkyl-2-acylglycerol -> 2 H+ + CMP + 1-alkyl-2-acylglycerophosphoethanolamine in the cytoplasm. CDPethanolamine:1-alkyl-2-acylglycerol ethanolaminephosphotransferase, encoded by KLMA_60263.
- 2 H+ + CMP + 1-alkyl-2-acylglycerophosphoethanolamine -> CDP-ethanolamine + 1-alkyl-2-acylglycerol in the cytoplasm. CDPethanolamine:1-alkyl-2-acylglycerol ethanolaminephosphotransferase, encoded by KLMA_60263.
- CDP-ethanolamine + 1-alkenyl-2-acylglycerol -> 2 H+ + CMP + O-1-alk-1-enyl-2-acyl-sn-glycero-3-phosphoethanolamine in the cytoplasm. CMP[c]+O-1-alk-1-enyl-2-acyl-sn-glycero-3-phosphoethanolamine[c]<=>1-alkenyl-2-acylglycerol[c]+CDP-ethanolamine[c], encoded by KLMA_60263.
- 2 H+ + CMP + O-1-alk-1-enyl-2-acyl-sn-glycero-3-phosphoethanolamine -> CDP-ethanolamine + 1-alkenyl-2-acylglycerol in the cytoplasm. CMP[c]+O-1-alk-1-enyl-2-acyl-sn-glycero-3-phosphoethanolamine[c]<=>1-alkenyl-2-acylglycerol[c]+CDP-ethanolamine[c], encoded by KLMA_60263.
- H+ + AMP + propionyl-CoA -> CoA + propionyladenylate in the cytoplasm. Propionyladenylate:CoA propionyltransferase, encoded by KLMA_30602.
- CoA + propionyladenylate -> H+ + AMP + propionyl-CoA in the cytoplasm. Propionyladenylate:CoA propionyltransferase, encoded by KLMA_30602.
- H+ + AMP + propionyl-CoA -> CoA + propionyladenylate in the cytoplasm. Propionyladenylate:CoA propionyltransferase, encoded by KLMA_50533.
- CoA + propionyladenylate -> H+ + AMP + propionyl-CoA in the cytoplasm. Propionyladenylate:CoA propionyltransferase, encoded by KLMA_50533.